Reactions with no subsystem in Porphyromonas gingivalis W83 (part 1 of 3)
Subsystem of Porphyromonas gingivalis W83 SEED model (ModelSEED/ProjectNotebooks), a genome-scale metabolic model of Porphyromonas gingivalis W83. It holds 413 reactions and 203 genes.

1. succinate dehyrdogenase (rxn10126)
   FADH2 + Ubiquinone-8 -> FAD + Ubiquinol-8  (cytosol)
   Genes: peg.1384 and peg.1385

2. dCMP aminohydrolase (rxn01217), EC 3.5.4.12
   H2O + H+ + dCMP -> NH3 + dUMP  (cytosol)
   Genes: peg.1587

3. 5'-nucleotidase (dUMP) (rxn01521), EC 3.1.3.5
   H2O + dUMP -> Phosphate + H+ + Deoxyuridine  (cytosol)
   Genes: (peg.151) or (peg.1855) or (peg.209)

4. deoxyuridine transport in via proton symport (rxn09685)
   H+ [extracellular] + Deoxyuridine [extracellular] <-> H+ [cytosol] + Deoxyuridine [cytosol]
   Genes: peg.1572

5. ATP:dTMP phosphotransferase (rxn01517), EC 2.7.4.4
   ATP + dUMP <-> ADP + dUDP  (cytosol)
   Genes: peg.1628

6. Gly-Try aminopeptidase (rxn12847), EC 3.4.11.2
   H2O + Gly-Tyr <-> Glycine + L-Tyrosine  (cytosol)
   Genes: (peg.120) or (peg.1640) or (peg.471)

7. Gly-Phe aminopeptidase (rxn12846), EC 3.4.11.2
   H2O + Gly-Phe <-> Glycine + L-Phenylalanine  (cytosol)
   Genes: (peg.120) or (peg.1640) or (peg.471)

8. aminopeptidase (rxn12637), EC 3.4.11.2
   H2O + gly-asp-L <-> Glycine + L-Aspartate  (cytosol)
   Genes: (peg.120) or (peg.1640) or (peg.471)

9. Gly-Leu aminopeptidase (rxn12845), EC 3.4.11.2
   H2O + Gly-Leu <-> Glycine + L-Leucine  (cytosol)
   Genes: (peg.120) or (peg.1640) or (peg.471)

10. Protein synthesis (B. subtilis) (rxn05296)
   0.4928 L-Glutamate + 0.7723 Glycine + 0.5051 L-Alanine + 0.6114 L-Lysine + 0.2801 L-Aspartate + 0.3653 L-Arginine + 0.4928 L-Glutamine + 0.4091 L-Serine + 0.2145 L-Methionine + 0.1028 L-Tryptophan + 0.3329 L-Phenylalanine + 0.2097 L-Tyrosine + 0.1073 L-Cysteine + 0.6555 L-Leucine + 0.1546 L-Histidine + 0.3041 L-Proline + 0.2801 L-Asparagine + 0.5807 L-Valine + 0.3526 L-Threonine + 0.5107 L-Isoleucine <-> Protein  (cytosol)
   Genes: peg.1071 and peg.1176 and peg.1342 and peg.136 and peg.1367 and peg.1472 and peg.150 and peg.1501 and peg.1514 and peg.1606 and peg.1633 and peg.1635 and peg.1636 and peg.1637 and peg.1638 and peg.1642 and peg.1643 and peg.1644 and peg.1645 and peg.1646 and peg.1647 and peg.1648 and peg.1649 and peg.1650 and peg.1651 and peg.1652 and peg.1653 and peg.1654 and peg.1655 and peg.1656 and peg.1657 and peg.1658 and peg.1659 and peg.1660 and peg.1661 and peg.1662 and peg.1664 and peg.1665 and peg.1679 and peg.1680 and peg.1732 and peg.1752 and peg.1765 and peg.1787 and peg.1816 and peg.1835 and peg.226 and peg.229 and peg.271 and peg.272 and peg.273 and peg.32 and peg.324 and peg.325 and peg.326 and peg.333 and peg.338 and peg.339 and peg.340 and peg.520 and peg.523 and peg.524 and peg.525 and peg.577 and peg.699 and peg.834 and peg.854 and peg.855 and peg.857 and peg.87 and peg.972 and peg.981

11. Biomass (bio00027)
   40 H2O + 40 ATP + 3.5966e-06 NAD + 3.21316e-06 NADP + 3.11643e-06 CoA + 1.35281e-05 PPi + 3.04081e-06 FAD + 9.67867e-06 Pyridoxal phosphate + 5.9673e-06 S-Adenosyl-L-methionine + 6.88137e-06 AMP + 4.329e-05 Mn2+ + 5.39898e-06 GDP + 3.663e-05 Zn2+ + 4.57875e-06 GTP + 7.39426e-06 CMP + 2.48016e-05 Sulfate + 4.96032e-06 CTP + 5.62873e-06 TPP + 3.77929e-05 Cu2+ + 5.95238e-05 Ca2+ + 5.37461e-06 Tetrahydrofolate + 5.93754e-06 CDP + 6.80272e-05 Cl- + 6.57722e-06 GMP + 4.03551e-05 Co2+ + 1.50789e-06 Calomide + 5.0551e-06 10-Formyltetrahydrofolate + 6.10501e-05 K+ + 6.33232e-06 Riboflavin + 9.92063e-05 Mg + 1.60875e-05 Spermidine + 5.20996e-06 5-Methyltetrahydrofolate + 6.76407e-05 Bactoprenyl diphosphate + 4.2517e-05 Fe2+ + 4.2517e-05 fe3 + 0.025 DNA + 0.05 mRNA + 0.5 Protein + 6.66933e-06 ACP + 3.39167e-06 2-Demethylmenaquinone 8 + 1.49844e-05 core oligosaccharide lipid A + 3.32535e-06 Menaquinone 8 + 1.67336e-05 phosphatidylethanolamine dioctadecanoyl + 3.27955e-06 Ubiquinone-8 + 3.15338e-05 Peptidoglycan polymer (n subunits) + 1.73853e-05 Diisoheptadecanoylphosphatidylethanolamine + 1.73853e-05 Dianteisoheptadecanoylphosphatidylethanolamine + 8.54993e-06 Stearoylcardiolipin (B. subtilis) + 8.89047e-06 Isoheptadecanoylcardiolipin (B. subtilis) + 8.89047e-06 Anteisoheptadecanoylcardiolipin (B. subtilis) -> 40 ADP + 40 Phosphate + 40 H+ + 1.50789e-06 Dimethylbenzimidazole + 1.50789e-06 Cobinamide + Biomass + 6.66933e-06 apo-ACP + 3.15338e-05 Peptidoglycan polymer (n-1 subunits)  (cytosol)
   Genes: BOF

12. [Acyl-carrier-protein] 4'-pantetheine-phosphohydrolase (rxn06022), EC 3.1.4.14
   H2O + ACP <-> Phosphopantetheine + apo-ACP  (cytosol)
   Genes: GAP FILLING

13. Peptidoglycan subunit synthesis (rxn10199)
   Undecaprenyl-diphospho-N-acetylmuramoyl--N-acetylglucosamine-L-ala-D-glu-meso-2-6-diaminopimeloyl-D-ala-D-ala + Peptidoglycan polymer (n-1 subunits) <-> Bactoprenyl diphosphate + Peptidoglycan polymer (n subunits)  (cytosol)
   Genes: INITIAL GAP FILLING

14. aminopeptidase (rxn12635), EC 3.4.11.2
   H2O + Gly-Met <-> Glycine + L-Methionine  (cytosol)
   Genes: (peg.120) or (peg.1640) or (peg.471)

15. Gly-Cys aminopeptidase (rxn12844), EC 3.4.11.2
   H2O + Gly-Cys <-> Glycine + L-Cysteine  (cytosol)
   Genes: (peg.120) or (peg.1640) or (peg.471)

16. aminopeptidase (rxn12634)
   H2O + gly-glu-L <-> L-Glutamate + Glycine  (cytosol)
   Genes: (peg.120) or (peg.1640) or (peg.471)

17. aminopeptidase (rxn12640)
   H2O + ala-L-glu-L <-> L-Glutamate + L-Alanine  (cytosol)
   Genes: (peg.120) or (peg.1640) or (peg.471)

18. 10-Formyltetrahydrofolate:L-glutamate ligase (ADP-forming) (rxn01210), EC 6.3.2.12
   ATP + L-Glutamate + 10-Formyltetrahydrofolate -> ADP + Phosphate + H+ + 10-Formyl-THF-L-glutamate  (cytosol)
   Genes: peg.402

19. L-Glutamate:ammonia ligase (ADP-forming) (rxn00187), EC 6.3.1.2
   ATP + NH3 + L-Glutamate -> ADP + Phosphate + L-Glutamine + H+  (cytosol)
   Genes: GAP FILLING

20. aminopeptidase (rxn12639), EC 3.4.11.2
   H2O + Ala-Gln <-> L-Alanine + L-Glutamine  (cytosol)
   Genes: (peg.120) or (peg.1640) or (peg.471)

21. aminopeptidase (rxn12636)
   H2O + H+ + met-L-ala-L <-> L-Alanine + L-Methionine  (cytosol)
   Genes: (peg.120) or (peg.1640) or (peg.471)

22. aminopeptidase (rxn12644), EC 3.4.11.2
   H2O + ala-L-Thr-L <-> L-Alanine + L-Threonine  (cytosol)
   Genes: (peg.120) or (peg.1640) or (peg.471)

23. aminopeptidase (rxn12643), EC 3.4.11.2
   H2O + Ala-Leu <-> L-Alanine + L-Leucine  (cytosol)
   Genes: (peg.120) or (peg.1640) or (peg.471)

24. aminopeptidase (rxn12642), EC 3.4.11.2
   H2O + Ala-His <-> L-Alanine + L-Histidine  (cytosol)
   Genes: (peg.120) or (peg.1640) or (peg.471)

25. aminopeptidase (rxn12641), EC 3.4.13.18
   H2O + L-alanylglycine <-> Glycine + L-Alanine  (cytosol)
   Genes: (peg.120) or (peg.1640) or (peg.471)

26. membrane alanyl aminopeptidase (rxn00650), EC 3.4.11.2
   H2O + Cys-Gly <-> Glycine + L-Cysteine  (cytosol)
   Genes: (peg.120) or (peg.1640) or (peg.471)

27. aminopeptidase (rxn12646), EC 3.4.13.18
   H2O + Gly-Gln <-> Glycine + L-Glutamine  (cytosol)
   Genes: (peg.120) or (peg.1640) or (peg.471)

28. aminopeptidase (rxn12645), EC 3.4.11.2
   H2O + gly-asn-L <-> Glycine + L-Asparagine  (cytosol)
   Genes: (peg.120) or (peg.1640) or (peg.471)

29. L-Serine:glyoxylate aminotransferase (rxn00424), EC 2.6.1.45
   Glyoxalate + L-Serine <-> Glycine + Hydroxypyruvate  (cytosol)
   Genes: GAP FILLING

30. Carbon-dioxide:L-glutamine amido-ligase (ADP-forming, (rxn00414), EC 6.3.5.5
   H2O + 2 ATP + L-Glutamine + H2CO3 -> 2 ADP + Phosphate + L-Glutamate + H+ + Carbamoylphosphate  (cytosol)
   Genes: peg.464 and peg.465

31. L-Phenylalanine:2-oxoglutarate aminotransferase (rxn00493), EC 2.6.1.1
   2-Oxoglutarate + L-Phenylalanine <-> L-Glutamate + Phenylpyruvate  (cytosol)
   Genes: GAP FILLING

32. L-Tyrosine:2-oxoglutarate aminotransferase (rxn00527), EC 2.6.1.1
   2-Oxoglutarate + L-Tyrosine <-> L-Glutamate + p-hydroxyphenylpyruvate  (cytosol)
   Genes: GAP FILLING

33. L-Glutamine:D-fructose-6-phosphate aminotransferase (hexose (rxn00555), EC 2.6.1.16
   L-Glutamine + D-fructose-6-phosphate <-> L-Glutamate + D-Glucosamine phosphate  (cytosol)
   Genes: GAP FILLING

34. chorismate:L-glutamine aminotransferase (rxn01257), EC 2.6.1.85
   L-Glutamine + Chorismate <-> L-Glutamate + ADC  (cytosol)
   Genes: GAP FILLING

35. N-Succinyl-L-2,6-diaminoheptanedioate:2-ocoglytarate (rxn03087), EC 2.6.1.17
   2-Oxoglutarate + N-Succinyl-L-2,6-diaminopimelate <-> L-Glutamate + N-Succinyl-L-2-amino-6-oxopimelate  (cytosol)
   Genes: GAP FILLING

36. Succinyl-CoA:2,3,4,5-tetrahydropyridine-2,6-dicarboxylate (rxn03031), EC 2.3.1.117
   H2O + Succinyl-CoA + tetrahydrodipicolinate <-> CoA + N-Succinyl-L-2-amino-6-oxopimelate  (cytosol)
   Genes: GAP FILLING

37. 4-amino-4-deoxychorismate pyruvate-lyase (rxn03841), EC 4.1.3.38
   ADC -> Pyruvate + H+ + ABEE  (cytosol)
   Genes: GAP FILLING

38. N-Acetyl-D-glucosamine-6-phosphate amidohydrolase (rxn01484), EC 3.5.1.25
   H2O + N-Acetyl-D-glucosamine 6-phosphate <-> Acetate + D-Glucosamine phosphate  (cytosol)
   Genes: GAP FILLING

39. Acetoacetyl-CoA:acetate CoA-transferase (rxn00990), EC 2.8.3.8
   Acetate + Acetoacetyl-CoA <-> Acetyl-CoA + Acetoacetate  (cytosol)
   Genes: peg.922

40. acetyl-CoA: 4-hydroxybutanoate CoA transferase (rxn03641), EC 2.8.3.-
   Acetyl-CoA + 4-Hydroxybutanoate <-> Acetate + 4-Hydroxybutyryl-CoA  (cytosol)
   Genes: (peg.1678) or (peg.606)

41. UDP-3-O-acetylglucosamine deacetylase (rxn03146), EC 3.5.1.-
   H2O + UDP-3-O-(beta-hydroxymyristoyl)-N-acetylglucosamine <-> Acetate + UDP-3-O-(beta-hydroxymyristoyl)-D-glucosamine  (cytosol)
   Genes: INITIAL GAP FILLING

42. 4-hydroxybutyryl-CoA dehydratase (rxn03642), EC 4.2.1.-
   4-Hydroxybutyryl-CoA <-> H2O + 3-Butenoyl-CoA  (cytosol)
   Genes: peg.608

43. Vinylacetyl-CoA delta3-delta2-isomerase (rxn02171), EC 5.3.3.3
   3-Butenoyl-CoA <-> Crotonyl-CoA  (cytosol)
   Genes: peg.608

44. acetaldehyde:NAD+ oxidoreductase (CoA-acetylating) (rxn00171), EC 1.2.1.10
   NAD + CoA + Acetaldehyde <-> NADH + Acetyl-CoA + H+  (cytosol)
   Genes: GAP FILLING

45. L-Malate glyoxylate-lyase (CoA-acetylating) (rxn00330), EC 2.3.3.9
   H2O + Acetyl-CoA + Glyoxalate -> CoA + H+ + L-Malate  (cytosol)
   Genes: GAP FILLING

46. Propanoyl-CoA:acetyl-CoA C-acyltransferase (rxn00676), EC 2.3.1.16
   Acetyl-CoA + Propionyl-CoA <-> CoA + 2-Methylacetoacetyl-CoA  (cytosol)
   Genes: GAP FILLING

47. Acetyl-CoA:carbon-dioxide ligase (ADP-forming) (rxn06673), EC 6.4.1.2
   Acetyl-CoA + Carboxybiotin-carboxyl-carrier protein <-> Malonyl-CoA + Holo-[carboxylase]  (cytosol)
   Genes: GAP FILLING

48. biotin-carboxyl-carrier-protein:carbon-dioxide ligase (ADP-forming) (rxn06672), EC 6.3.4.14
   ATP + H2CO3 + Holo-[carboxylase] <-> ADP + Phosphate + H+ + Carboxybiotin-carboxyl-carrier protein  (cytosol)
   Genes: peg.1372

49. Carbamoyl-phosphate:L-aspartate carbamoyltransferase (rxn01018), EC 2.1.3.2
   L-Aspartate + Carbamoylphosphate -> Phosphate + 2 H+ + N-Carbamoyl-L-aspartate  (cytosol)
   Genes: peg.309 and peg.310

50. (S)-Dihydroorotate amidohydrolase (rxn01465), EC 3.5.2.3
   H2O + S-Dihydroorotate <-> H+ + N-Carbamoyl-L-aspartate  (cytosol)
   Genes: peg.797

51. thiazole phosphate synthesis (rxn09310)
   ATP + L-Tyrosine + L-Cysteine + 1-deoxy-D-xylulose5-phosphate -> H2O + CO2 + PPi + AMP + L-Alanine + 4-Methyl-5--2-phosphoethyl-thiazole + 4-Hydroxy-benzylalcohol  (cytosol)
   Genes: peg.1808 and peg.1809 and peg.1812 and peg.646

52. aminopeptidase (rxn12633), EC 3.4.11.2
   H2O + ala-L-asp-L <-> L-Alanine + L-Aspartate  (cytosol)
   Genes: (peg.120) or (peg.1640) or (peg.471)

53. UDP-N-acetylmuramate:L-alanine ligase (ADP-forming) (rxn02286), EC 6.3.2.8
   ATP + L-Alanine + UDP-MurNAc -> ADP + Phosphate + H+ + UDP-N-acetylmuramoyl-L-alanine  (cytosol)
   Genes: peg.510

54. UDP-N-acetylmuramoyl-L-alanine:D-glutamate ligase(ADP-forming) (rxn02008), EC 6.3.2.9
   ATP + D-Glutamate + UDP-N-acetylmuramoyl-L-alanine -> ADP + Phosphate + H+ + UDP-N-acetylmuramoyl-L-alanyl-D-glutamate  (cytosol)
   Genes: peg.507

55. L-Alanine racemase (rxn00283), EC 5.1.1.1
   L-Alanine <-> D-Alanine  (cytosol)
   Genes: GAP FILLING

56. D-AlanineD-Alanine ligase (ADP-forming) (rxn00851), EC 6.3.2.4
   ATP + 2 D-Alanine -> ADP + Phosphate + H+ + Ala-Ala  (cytosol)
   Genes: peg.641

57. UDP-N-acetylmuramoyl-L-alanyl-D-glutamyl-meso-2,6- (rxn03164), EC 6.3.2.10
   ATP + Ala-Ala + UDP-N-acetylmuramoyl-L-alanyl-D-gamma-glutamyl-meso-2-6-diaminopimelate -> ADP + Phosphate + H+ + UDP-N-acetylmuramoyl-L-alanyl-D-glutamyl-6-carboxy-L-lysyl-D-alanyl- D-alanine  (cytosol)
   Genes: (peg.950) or (peg.959)

58. UDPMurAc(oyl-L-Ala-D-gamma-Glu-L-Lys-D-Ala-D-Ala):undecaprenyl- (rxn03904), EC 2.7.8.13
   Undecaprenylphosphate + UDP-N-acetylmuramoyl-L-alanyl-D-glutamyl-6-carboxy-L-lysyl-D-alanyl- D-alanine <-> UMP + Undecaprenyl-diphospho-N-acetylmuramoyl-L-alanyl-D-glutamyl-meso-2-6-diaminopimeloyl-D-alanyl-D-alanine  (cytosol)
   Genes: peg.506

59. ATP:nucleoside-phosphate phosphotransferase (rxn00119), EC 2.7.4.4
   ATP + UMP <-> ADP + UDP  (cytosol)
   Genes: peg.1628

60. UDPMurAc(oyl-L-Ala-D-gamma-Glu-L-Lys-D-Ala-D-Ala):undecaprenyl- (rxn03903), EC 2.7.8.13
   Undecaprenylphosphate + UDPMurAc(oyl-L-Ala-D-gamma-Glu-L-Lys-D-Ala-D-Ala) <-> UMP + MurAc(oyl-L-Ala-D-gamma-Glu-L-Lys-D-Ala-D-Ala)-diphospho- undecaprenol  (cytosol)
   Genes: peg.506

61. UDP-N-acetylglucosamine:undecaprenylphosphate N-acetylglucosamine -1-phosphate transferase (rxn08040), EC 2.7.8.33
   UDP-N-acetylglucosamine + Undecaprenylphosphate <-> UMP + Undecaprenyl diphospho N-acetyl-glucosamine  (cytosol)
   Genes: peg.93

62. UDP-N-acetylglucosamine-N-acetylmuramyl-(pentapeptide)pyrophosphoryl-undecaprenol N-acetylglucosamine transferase (rxn03933), EC 2.4.1.227
   UDP-N-acetylglucosamine + MurAc(oyl-L-Ala-D-gamma-Glu-L-Lys-D-Ala-D-Ala)-diphospho- undecaprenol <-> UDP + Undecaprenyl-diphospho-N-acetylmuramoyl-(N-acetylglucosamine)-L-alanyl-gamma-D-glutamyl-L-lysyl-D-alanyl-D-alanine  (cytosol)
   Genes: peg.509

63. UDP-N-acetylglucosamine-N-acetylmuramyl-(pentapeptide)pyrophosphoryl-undecaprenol N-acetylglucosamine transferase (rxn03408), EC 2.4.1.227
   UDP-N-acetylglucosamine + Undecaprenyl-diphospho-N-acetylmuramoyl-L-alanyl-D-glutamyl-meso-2-6-diaminopimeloyl-D-alanyl-D-alanine <-> UDP + Undecaprenyl-diphospho-N-acetylmuramoyl--N-acetylglucosamine-L-ala-D-glu-meso-2-6-diaminopimeloyl-D-ala-D-ala  (cytosol)
   Genes: peg.509

64. L-Aspartic acid:oxygen oxidoreductase (deaminating) (rxn00262), EC 1.4.3.2
   H2O + O2 + L-Aspartate -> NH3 + H2O2 + Oxaloacetate  (cytosol)
   Genes: peg.1348

65. L-Aspartate:ammonia ligase (AMP-forming) (rxn00340), EC 6.3.1.1
   ATP + NH3 + L-Aspartate -> PPi + AMP + L-Asparagine  (cytosol)
   Genes: GAP FILLING

66. Branched chain amino acid:H+ symporter (Leucine) (rxn05243)
   H+ [extracellular] + L-Leucine [extracellular] <-> H+ [cytosol] + L-Leucine [cytosol]
   Genes: GAP FILLING

67. L-methionine:oxidized-thioredoxin S-oxidoreductase (rxn06077), EC 1.8.4.13
   H2O + L-Methionine + trdox <-> L-Methionine S-oxide + trdrd  (cytosol)
   Genes: peg.1790

68. Ribonucleotide reductase: GTP (rxn05234), EC 1.17.4.2
   GTP + trdrd -> H2O + dGTP + trdox  (cytosol)
   Genes: peg.1085

69. DNA synthesis (rxn05294)
   0.884 dATP + 0.6692 dGTP + 0.6684 dCTP + 0.8807 TTP <-> 3.1023 PPi + DNA  (cytosol)
   Genes: peg.1 and peg.1078 and peg.1189 and peg.1392 and peg.1455 and peg.1554 and peg.1584 and peg.1740 and peg.233 and peg.31 and peg.319 and peg.663 and peg.899

70. Ribonucleotide reductase: ATP (rxn05232), EC 1.17.4.2
   ATP + trdrd -> H2O + dATP + trdox  (cytosol)
   Genes: peg.1085

71. guanylate kinase (GMP:dATP) (rxn09562), EC 2.7.4.8
   dATP + GMP <-> GDP + dADP  (cytosol)
   Genes: peg.448

72. Ribonucleotide reductase: UTP (rxn05236), EC 1.17.4.2
   UTP + trdrd -> H2O + dUTP + trdox  (cytosol)
   Genes: peg.1085

73. hydrogen peroxide reductase (thioredoxin) (rxn09296), EC 1.11.1.-
   H2O2 + trdrd -> 2 H2O + trdox  (cytosol)
   Genes: (peg.237) or (peg.30)

74. Ribonucleotide reductase: CTP (rxn05235), EC 1.17.4.2
   CTP + trdrd -> H2O + dCTP + trdox  (cytosol)
   Genes: peg.1085

75. 5-Methyltetrahydrofolate:L-homocysteine S-methyltransferase (rxn00693), EC 2.1.1.13
   Homocysteine + 5-Methyltetrahydrofolate <-> L-Methionine + Tetrahydrofolate  (cytosol)
   Genes: GAP FILLING

76. NADPH:NAD+ oxidoreductase (B-specific) (rxn00083), EC 1.6.1.1
   NAD + NADPH <-> NADH + NADP  (cytosol)
   Genes: peg.1142

77. FACOAL170(ISO) (rxn05252), EC 6.2.1.3
   ATP + CoA + H+ + fa11 -> PPi + AMP + fa11coa  (cytosol)
   Genes: (peg.1568) or (peg.993)

78. isoheptadecanoyl-1-acylglycerol-3-phosphate O-acyltransferase (rxn10214), EC 2.3.1.51
   fa11coa + 1-isoheptadecanoyl-sn-glycerol 3-phosphate -> CoA + 1,2-diisoheptadecanoyl-sn-glycerol 3-phosphate  (cytosol)
   Genes: peg.1074

79. isoheptadecanoyl-phosphatidate cytidylyltransferase (rxn10220), EC 2.7.7.41
   CTP + 1,2-diisoheptadecanoyl-sn-glycerol 3-phosphate <-> PPi + CDP-1,2-diisoheptadecanoylglycerol  (cytosol)
   Genes: peg.39

80. isoheptadecanoyl-CDPdiacylglycerol-serine O-phosphatidyltransferase (rxn10226), EC 2.7.8.8
   L-Serine + CDP-1,2-diisoheptadecanoylglycerol -> CMP + H+ + Diisoheptadecanoylphosphatidylserine  (cytosol)
   Genes: INITIAL GAP FILLING

81. isoheptadecanoyl-phosphatidylserine decarboxylase (rxn10232), EC 4.1.1.65
   2 H+ + Diisoheptadecanoylphosphatidylserine <-> CO2 + Diisoheptadecanoylphosphatidylethanolamine  (cytosol)
   Genes: peg.836

82. isoheptadecanoyl-CDPdiacylglycerol:sn-glycerol-3-phosphate 3-phosphatidyltransferase (rxn10259), EC 2.7.8.5
   Glycerol-3-phosphate + CDP-1,2-diisoheptadecanoylglycerol <-> CMP + Diisoheptadecanoylphosphatidylglycerophosphate  (cytosol)
   Genes: INITIAL GAP FILLING

83. isoheptadecanoyl-Phosphatidylglycerophosphate phosphohydrolase (rxn10265), EC 3.1.3.27
   H2O + Diisoheptadecanoylphosphatidylglycerophosphate -> Phosphate + H+ + Diisoheptadecanoylphosphatidylglycerol  (cytosol)
   Genes: INITIAL GAP FILLING

84. isoheptadecanoyl-cardiolipin synthase (rxn10337)
   2 Diisoheptadecanoylphosphatidylglycerol <-> Glycerol + Isoheptadecanoylcardiolipin (B. subtilis)  (cytosol)
   Genes: peg.1409

85. isohexadecanoyl-cardiolipin synthase (rxn10342)
   2 Diisohexadecanoylphosphatidylglycerol <-> Glycerol + Isohexadecanoylcardiolipin (B. subtilis)  (cytosol)
   Genes: peg.1409

86. anteisoheptadecanoyl-cardiolipin synthase (rxn10338)
   2 Dianteisoheptadecanoylphosphatidylglycerol <-> Glycerol + Anteisoheptadecanoylcardiolipin (B. subtilis)  (cytosol)
   Genes: peg.1409

87. anteisopentadecanoyl-cardiolipin synthase (rxn10341)
   2 Dianteisopentadecanoylphosphatidylglycerol <-> Glycerol + Anteisopentadecanoylcardiolipin (B. subtilis)  (cytosol)
   Genes: peg.1409

88. isopentadecanoyl-cardiolipin synthase (rxn10340)
   2 Diisopentadecanoylphosphatidylglycerol <-> Glycerol + Isopentadecanoylcardiolipin (B. subtilis)  (cytosol)
   Genes: peg.1409

89. stearoyl-cardiolipin synthase (rxn10336)
   2 Phosphatidylglycerol dioctadecanoyl <-> Glycerol + Stearoylcardiolipin (B. subtilis)  (cytosol)
   Genes: peg.1409

90. isotetradecanoyl-cardiolipin synthase (rxn10339)
   2 Diisotetradecanoylphosphatidylglycerol <-> Glycerol + Isotetradecanoylcardiolipin (B. subtilis)  (cytosol)
   Genes: peg.1409

91. myristoyl-cardiolipin synthase (rxn10335)
   2 Phosphatidylglycerol ditetradecanoyl <-> Glycerol + Myristoylcardiolipin (B. subtilis)  (cytosol)
   Genes: peg.1409

92. palmitoyl-cardiolipin synthase (rxn10334)
   2 Phosphatidylglycerol dihexadecanoyl <-> Glycerol + Palmitoylcardiolipin (B. subtilis)  (cytosol)
   Genes: peg.1409

93. ATP:glycerol 3-phosphotransferase (rxn00615), EC 2.7.1.30
   ATP + Glycerol <-> ADP + Glycerol-3-phosphate  (cytosol)
   Genes: GAP FILLING

94. isoheptadecanoyl-glycerol-3-phosphate O-acyltransferase (rxn10205), EC 2.3.1.15
   Glycerol-3-phosphate + fa11coa -> CoA + 1-isoheptadecanoyl-sn-glycerol 3-phosphate  (cytosol)
   Genes: INITIAL GAP FILLING

95. anteisoheptadecanoyl-glycerol-3-phosphate O-acyltransferase (rxn10206), EC 2.3.1.15
   Glycerol-3-phosphate + fa12coa -> CoA + 1-anteisoheptadecanoyl-sn-glycerol 3-phosphate  (cytosol)
   Genes: INITIAL GAP FILLING

96. anteisoheptadecanoyl-1-acylglycerol-3-phosphate O-acyltransferase (rxn10215), EC 2.3.1.51
   fa12coa + 1-anteisoheptadecanoyl-sn-glycerol 3-phosphate -> CoA + 1,2-dianteisoheptadecanoyl-sn-glycerol 3-phosphate  (cytosol)
   Genes: peg.1074

97. anteisoheptadecanoyl-phosphatidate cytidylyltransferase (rxn10221), EC 2.7.7.41
   CTP + 1,2-dianteisoheptadecanoyl-sn-glycerol 3-phosphate <-> PPi + CDP-1,2-dianteisoheptadecanoylglycerol  (cytosol)
   Genes: peg.39

98. anteisoheptadecanoyl-CDPdiacylglycerol-serine O-phosphatidyltransferase (rxn10227), EC 2.7.8.8
   L-Serine + CDP-1,2-dianteisoheptadecanoylglycerol -> CMP + H+ + Dianteisoheptadecanoylphosphatidylserine  (cytosol)
   Genes: INITIAL GAP FILLING

99. anteisoheptadecanoyl-phosphatidylserine decarboxylase (rxn10233), EC 4.1.1.65
   2 H+ + Dianteisoheptadecanoylphosphatidylserine <-> CO2 + Dianteisoheptadecanoylphosphatidylethanolamine  (cytosol)
   Genes: peg.836

100. anteisoheptadecanoyl-CDPdiacylglycerol:sn-glycerol-3-phosphate 3-phosphatidyltransferase (rxn10260), EC 2.7.8.5
   Glycerol-3-phosphate + CDP-1,2-dianteisoheptadecanoylglycerol <-> CMP + Dianteisoheptadecanoylphosphatidylglycerophosphate  (cytosol)
   Genes: INITIAL GAP FILLING

101. anteisoheptadecanoyl-Phosphatidylglycerophosphate phosphohydrolase (rxn10266), EC 3.1.3.27
   H2O + Dianteisoheptadecanoylphosphatidylglycerophosphate -> Phosphate + H+ + Dianteisoheptadecanoylphosphatidylglycerol  (cytosol)
   Genes: INITIAL GAP FILLING

102. glycerol-3-phosphate transport in via proton symport (rxn05578)
   H+ [extracellular] + Glycerol-3-phosphate [extracellular] <-> H+ [cytosol] + Glycerol-3-phosphate [cytosol]
   Genes: GAP FILLING

103. Phosphatidylglycerol synthase (n-C18:0) (rxn09113), EC 2.7.8.5
   Glycerol-3-phosphate + CDP-1,2-dioctadecanoylglycerol <-> CMP + Phosphatidylglycerophosphate dioctadecanoyl  (cytosol)
   Genes: GAP FILLING

104. phosphatidylglycerol phosphate phosphatase (n-C18:0) (rxn09106), EC 3.1.3.27
   H2O + Phosphatidylglycerophosphate dioctadecanoyl -> Phosphate + H+ + Phosphatidylglycerol dioctadecanoyl  (cytosol)
   Genes: GAP FILLING

105. stearoyl-glycerol-3-phosphate O-acyltransferase (rxn10204), EC 2.3.1.15
   Glycerol-3-phosphate + strcoa -> CoA + 1-octadecanoyl-sn-glycerol 3-phosphate  (cytosol)
   Genes: GAP FILLING

106. 1-octadecanoyl-sn-glycerol 3-phosphate O-acyltransferase (n-C18:0) (rxn08088), EC 2.3.1.51
   Octadecanoyl-ACP + 1-octadecanoyl-sn-glycerol 3-phosphate -> ACP + 1,2-dioctadecanoyl-sn-glycerol 3-phosphate  (cytosol)
   Genes: peg.1074

107. 2-methylpropionyl-CoA:[acyl-carrier-protein] transferase (rxn05408), EC 2.3.1.0
   Isobutyryl-CoA + ACP <-> CoA + isobutyryl-ACP  (cytosol)
   Genes: peg.121

108. 2-methylpropionyl-ACP:malonyl-[acyl-carrier-protein] C-acyltransferase (decarboxylating) (rxn05409), EC 2.3.1.0
   H+ + Malonyl-acyl-carrierprotein- + isobutyryl-ACP -> CO2 + ACP + 4-methyl-3-oxo-pentanoyl-ACP  (cytosol)
   Genes: peg.1507 and peg.1836

109. 2-methylbutanoyl-CoA:[acyl-carrier-protein] transferase (rxn05358), EC 2.3.1.0
   2-Methylbutyryl-CoA + ACP <-> CoA + 2-methylbutyryl-ACP  (cytosol)
   Genes: peg.121

110. 4-methyl-3-oxo-hexanoyl-ACP:malonyl-[acyl-carrier-protein] C-acyltransferase (decarboxylating) (rxn05359), EC 2.3.1.0
   H+ + Malonyl-acyl-carrierprotein- + 2-methylbutyryl-ACP -> CO2 + ACP + 4-methyl-3-oxo-hexanoyl-ACP  (cytosol)
   Genes: peg.1507 and peg.1836

111. 3-methylbutanoyl-CoA:[acyl-carrier-protein] transferase (rxn05383), EC 2.3.1.0
   Isovaleryl-CoA + ACP <-> CoA + isovaleryl-ACP  (cytosol)
   Genes: peg.121

112. 3-methylbutanoyl-ACP:malonyl-[acyl-carrier-protein] C-acyltransferase (decarboxylating) (rxn05384), EC 2.3.1.0
   H+ + Malonyl-acyl-carrierprotein- + isovaleryl-ACP -> CO2 + ACP + 5-methyl-3-oxo-hexanoyl-ACP  (cytosol)
   Genes: peg.1507 and peg.1836

113. 14-methyl-pentadecanoyl-ACP:[acyl-carrier-protein] transferase (rxn05456), EC 2.3.1.0
   CoA + 14-methyl-pentadecanoyl-ACP <-> fa6coa + ACP  (cytosol)
   Genes: peg.121

114. isohexadecanoyl-1-acylglycerol-3-phosphate O-acyltransferase (rxn10219), EC 2.3.1.51
   fa6coa + 1-isohexadecanoyl-sn-glycerol 3-phosphate -> CoA + 1,2-diisohexadecanoyl-sn-glycerol 3-phosphate  (cytosol)
   Genes: peg.1074

115. isohexadecanoyl-phosphatidate cytidylyltransferase (rxn10225), EC 2.7.7.41
   CTP + 1,2-diisohexadecanoyl-sn-glycerol 3-phosphate <-> PPi + CDP-1,2-diisohexadecanoylglycerol  (cytosol)
   Genes: peg.39

116. 12-methyl-tridecanoyl-ACP:[acyl-carrier-protein] transferase (rxn05455), EC 2.3.1.0
   CoA + 12-methyl-tridecanoyl-ACP <-> fa1coa + ACP  (cytosol)
   Genes: peg.121

117. isotetradecanoyl-1-acylglycerol-3-phosphate O-acyltransferase (rxn10216), EC 2.3.1.51
   fa1coa + 1-isotetradecanoyl-sn-glycerol 3-phosphate -> CoA + 1,2-diisotetradecanoyl-sn-glycerol 3-phosphate  (cytosol)
   Genes: peg.1074

118. isotetradecanoyl-phosphatidate cytidylyltransferase (rxn10222), EC 2.7.7.41
   CTP + 1,2-diisotetradecanoyl-sn-glycerol 3-phosphate <-> PPi + CDP-1,2-diisotetradecanoylglycerol  (cytosol)
   Genes: peg.39

119. tetradecanoyl-ACP:[acyl-carrier-protein] transferase (rxn05457), EC 2.3.1.1
   CoA + Myristoyl-ACP <-> Myristoyl-CoA + ACP  (cytosol)
   Genes: peg.121

120. myristoyl-1-acylglycerol-3-phosphate O-acyltransferase (rxn10212), EC 2.3.1.51
   Myristoyl-CoA + 1-tetradecanoyl-sn-glycerol 3-phosphate -> CoA + 1,2-ditetradecanoyl-sn-glycerol 3-phosphate  (cytosol)
   Genes: peg.1074

121. CDP-diacylglycerol synthetase (n-C14:0) (rxn08307), EC 2.7.7.41
   CTP + 1,2-ditetradecanoyl-sn-glycerol 3-phosphate <-> PPi + CDP-1,2-ditetradecanoylglycerol  (cytosol)
   Genes: peg.39

122. hexadecanoyl-ACP:[acyl-carrier-protein] transferase (rxn05458), EC 2.3.1.2
   CoA + hexadecanoyl-acp <-> Palmitoyl-CoA + ACP  (cytosol)
   Genes: peg.121

123. palmitoyl-1-acylglycerol-3-phosphate O-acyltransferase (rxn10211), EC 2.3.1.51
   Palmitoyl-CoA + 1-hexadecanoyl-sn-glycerol 3-phosphate -> CoA + 1,2-dihexadecanoyl-sn-glycerol 3-phosphate  (cytosol)
   Genes: peg.1074

124. CDP-diacylglycerol synthetase (n-C16:0) (rxn08309), EC 2.7.7.41
   CTP + 1,2-dihexadecanoyl-sn-glycerol 3-phosphate <-> PPi + CDP-1,2-dihexadecanoylglycerol  (cytosol)
   Genes: peg.39

125. 13-methyl-tetra-decanoyl-ACP:[acyl-carrier-protein] transferase (rxn05453), EC 2.3.1.0
   CoA + 13-methyl-tetra-decanoyl-ACP <-> fa3coa + ACP  (cytosol)
   Genes: peg.121

126. isopentadecanoyl-1-acylglycerol-3-phosphate O-acyltransferase (rxn10217), EC 2.3.1.51
   fa3coa + 1-isopentadecanoyl-sn-glycerol 3-phosphate -> CoA + 1,2-diisopentadecanoyl-sn-glycerol 3-phosphate  (cytosol)
   Genes: peg.1074

127. isopentadecanoyl-phosphatidate cytidylyltransferase (rxn10223), EC 2.7.7.41
   CTP + 1,2-diisopentadecanoyl-sn-glycerol 3-phosphate <-> PPi + CDP-1,2-diisopentadecanoylglycerol  (cytosol)
   Genes: peg.39

128. 14-methyl-hexa-decanoyl-ACP:[acyl-carrier-protein] transferase (rxn05452), EC 2.3.1.0
   CoA + 14-methyl-hexa-decanoyl-ACP <-> fa12coa + ACP  (cytosol)
   Genes: peg.121

129. 12-methyl-tetra-decanoyl-ACP:[acyl-carrier-protein] transferase (rxn05451), EC 2.3.1.0
   CoA + 12-methyl-tetra-decanoyl-ACP <-> fa4coa + ACP  (cytosol)
   Genes: peg.121